Halomonas_M9 (EnuhBlaise/Halomonas-elongata-Genome-Scale-Model): Phosphate and sulfur
Organism: an organism or community that the file does not name
3 reactions and 1 gene.
The model file names no subsystems; reactions are grouped by the subsystem or pathway that their identifiers have in BiGG, VMH, KEGG or MetaCyc, so a group may be only a fragment of its pathway.

reaction | equation | compartment | EC | gene rule | PMID
FDMO3_1: FMN dependent monooxygenase  hexanesulfonate | O2 + Flavin mononucleotide reduced + Hexanesulfonate -> FMN + H+ + H2O + Sulfite + Hexanal | cytosol | - | - | -
SULR_1: Sulfite reductase  NADPH2 | 4 H+ + 3 Nicotinamide adenine dinucleotide phosphate - reduced + Sulfite -> 3 H2O + Hydrogen sulfide + 3 Nicotinamide adenine dinucleotide phosphate | cytosol | 1.8.1.2 | fig_6666666_879901_peg_299 | -
FDMO4_1: FMN dependent monooxygenase  taurine | O2 + Taurine + Flavin mononucleotide reduced -> FMN + H+ + H2O + Sulfite + Aminoacetaldehyde | cytosol | - | - | -